Pathway: Ribosome biogenesis in eukaryotes - Corynebacterium glutamicum AR1
KEGG pathway cgq03008
Organism: Corynebacterium glutamicum AR1 (Prokaryotes > Bacteria > Actinomycetota > Corynebacterium)
Genes are placed on KEGG's reference pathway by orthology. The organism may not use every step.
Only part of this genome's gene assignments is listed here.
Class: Genetic Information Processing > Translation

Genes
CGLAR1_09635: ribonuclease III [K03685; EC 3.1.26.3]
